Pathway: Mycolic acid biosynthesis - Streptococcus suis T15
KEGG pathway ssui00074
Organism: Streptococcus suis T15 (Prokaryotes > Bacteria > Bacilli > Streptococcus)
Genes are placed on KEGG's reference pathway by orthology. The organism may not use every step.
Class: Metabolism > Lipid metabolism

Mycolic acids are alpha-alkyl, beta-hydroxy long-chain fatty acids, which are essential components of the cell walls of mycobacteria and related bacteria such as Nocardia and Rhodococcus. The structures of mycolic acids are composed of a meromycolic chain and an alpha-branch. Functional groups and carbon chain lengths vary depending on the genus, species and strain levels of bacteria. Corynebacteria also synthesize mycolic acids, called corynomycolic acids, which are shorter and less modified than mycobacterial mycolic acids. In mycobacteria, the biosynthetic pathway starts with de novo synthesis and elongation of fatty acids by FAS I and FAS II, respectively. FAS II products undergo further elongation, desaturation and modification to produce meromycolic acids, while carboxylation of very-long-chain acyl-CoA further elongated by FAS I yields carboxyacyl-CoA (alpha-branch). Mycolic beta-ketoester formed by condensation of the activated meromycolic chain and the carboxylated acyl chain, upon reduction, leads to the mature mycolate, TMM (trehalose monomycolate). Mycolyltransferase (Ag85) then catalyzes the transfer of a mycolate from TMM to the cell wall arabinogalactan and to other TMMs to form mAGP and TDM (trehalose dimycolate), respectively.

## Reactions
  Malonyl-CoA + Acyl-carrier protein => Malonyl-[acyl-carrier protein]. Malonyl-CoA + Acyl-carrier protein <=> CoA + Malonyl-[acyl-carrier protein] (R01626, EC 2.3.1.39). Catalysed by [acyl-carrier-protein] S-malonyltransferase: fabD (T15_1862).
  Apo-[acyl-carrier protein] => Acyl-carrier protein. CoA + Apo-[acyl-carrier protein] <=> Adenosine 3',5'-bisphosphate + Acyl-carrier protein (R01625, EC 2.7.8.7). Catalysed by holo-[acyl-carrier protein] synthase: acpS (T15_1874).

## Other genes on the map
  acpP (T15_0025): acyl carrier protein [K02078]
  T15_1864: acyl carrier protein [K02078]

## Compounds on the reference map, across all species
Acetyl-CoA; D-Glucose; Malonyl-CoA; Acyl-carrier protein; alpha,alpha-Trehalose; Malonyl-[acyl-carrier protein]; Long-chain acyl-CoA; Apo-[acyl-carrier protein]; Long-chain acyl-[acyl-carrier protein]; Very-long-chain acyl-CoA; Glucose monomycolate; Very-long-chain alpha-carboxyacyl-CoA; Long-chain 3-oxoacyl-[acyl-carrier protein]; Long-chain (3R)-3-hydroxyacyl-[acyl-carrier protein]; Long-chain trans-2-enoyl-[acyl-carrier protein]; Very-long-chain acyl-[acyl-carrier protein]; Very-long-chain 3-oxoacyl-[acyl-carrier protein]; Very-long-chain (3R)-3-hydroxyacyl-[acyl-carrier protein]; Very-long-chain trans-2-enoyl-[acyl-carrier protein]; Ultra-long-chain mono-unsaturated acyl-[acyl-carrier protein]; Ultra-long-chain mono-unsaturated 3-oxo-fatty acyl-[acyl-carrier protein]; Ultra-long-chain mono-unsaturated (3R)-3-hydroxyacyl-[acyl-carrier protein]; Ultra-long-chain mono-unsaturated trans-2-enoyl-[acyl-carrier protein]; Ultra-long-chain di-unsaturated acyl-[acyl-carrier protein]; Ultra-long-chain di-unsaturated 3-oxo-fatty acyl-[acyl-carrier protein]; Ultra-long-chain di-unsaturated (3R)-3-hydroxyacyl-[acyl-carrier protein]; Ultra-long-chain di-unsaturated trans-2-enoyl-[acyl-carrier protein]; Meromycolic acid; Meromycoloyl-[acp Pks13]; Trehalose mycolic-beta-ketoester; Trehalose monomycolate; Trehalose dimycolate; Mycolic acid; mAGP

## Related pathways
  Fatty acid biosynthesis; Starch and sucrose metabolism
